One subsystem of EColiCore2 (ECC2) (klamt-lab/CommModelPy), a genome-scale metabolic model of an organism or community that the file does not name: 1269 reactions (part 2 of 8).
The model file names no subsystems; reactions are grouped by the subsystem or pathway that their identifiers have in BiGG, VMH, KEGG or MetaCyc, so a group may be only a fragment of its pathway.

reaction | equation | compartment | EC | gene rule | PMID
Exchange for ppi_c_ecoli1 from single species ecoli1 to exchange compartment | Diphosphate [internal_Species] -> Exchange compartment metabolite ppi [exchange] | several | - | - | - Closed in the default model.
Exchange for 3hdcoa_c_ecoli1 from single species ecoli1 to exchange compartment | (S)-3-Hydroxydecanoyl-CoA [internal_Species] -> Exchange compartment metabolite 3hdcoa [exchange] | several | - | - | - Closed in the default model.
Exchange for nadp_c_ecoli1 from single species ecoli1 to exchange compartment | Nicotinamideadeninedinucleotidephosphate [internal_Species] -> Exchange compartment metabolite nadp [exchange] | several | - | - | - Closed in the default model.
Exchange for 2dmmql8_c_ecoli1 from single species ecoli1 to exchange compartment | 2-Demethylmenaquinol8 [internal_Species] -> Exchange compartment metabolite 2dmmql8 [exchange] | several | - | - | - Closed in the default model.
Exchange for mg2_p_ecoli1 from single species ecoli1 to exchange compartment | magnesium [internal_Species] -> Exchange compartment metabolite mg2 [exchange] | several | - | - | - Closed in the default model.
Exchange for glyc_p_ecoli1 from single species ecoli1 to exchange compartment | Glycerol [internal_Species] -> Exchange compartment metabolite glyc [exchange] | several | - | - | - Closed in the default model.
Exchange for murein5p5p_p_ecoli1 from single species ecoli1 to exchange compartment | twolinkeddisacharidepentapeptidemureinunits(uncrosslinked,middleofchain) [internal_Species] -> Exchange compartment metabolite murein5p5p [exchange] | several | - | - | - Closed in the default model.
Exchange for dhgly_c_ecoli1 from single species ecoli1 to exchange compartment | dehydroglycine [internal_Species] -> Exchange compartment metabolite dhgly [exchange] | several | - | - | - Closed in the default model.
Exchange for uri_c_ecoli1 from single species ecoli1 to exchange compartment | Uridine [internal_Species] -> Exchange compartment metabolite uri [exchange] | several | - | - | - Closed in the default model.
Exchange for mobd_p_ecoli1 from single species ecoli1 to exchange compartment | Molybdate [internal_Species] -> Exchange compartment metabolite mobd [exchange] | several | - | - | - Closed in the default model.
Exchange for acglu_c_ecoli1 from single species ecoli1 to exchange compartment | N-Acetyl-L-glutamate [internal_Species] -> Exchange compartment metabolite acglu [exchange] | several | - | - | - Closed in the default model.
Exchange for 4r5au_c_ecoli1 from single species ecoli1 to exchange compartment | 4-(1-D-Ribitylamino)-5-aminouracil [internal_Species] -> Exchange compartment metabolite 4r5au [exchange] | several | - | - | - Closed in the default model.
Exchange for ala__L_c_ecoli1 from single species ecoli1 to exchange compartment | L-Alanine [internal_Species] -> Exchange compartment metabolite ala__L [exchange] | several | - | - | - Closed in the default model.
Exchange for hdca_c_ecoli1 from single species ecoli1 to exchange compartment | Hexadecanoate(n-C16:0) [internal_Species] -> Exchange compartment metabolite hdca [exchange] | several | - | - | - Closed in the default model.
Exchange for chor_c_ecoli1 from single species ecoli1 to exchange compartment | chorismate [internal_Species] -> Exchange compartment metabolite chor [exchange] | several | - | - | - Closed in the default model.
Exchange for uamag_c_ecoli1 from single species ecoli1 to exchange compartment | UDP-N-acetylmuramoyl-L-alanyl-D-glutamate [internal_Species] -> Exchange compartment metabolite uamag [exchange] | several | - | - | - Closed in the default model.
Exchange for lipidAds_c_ecoli1 from single species ecoli1 to exchange compartment | LipidADisaccharide [internal_Species] -> Exchange compartment metabolite lipidAds [exchange] | several | - | - | - Closed in the default model.
Exchange for suchms_c_ecoli1 from single species ecoli1 to exchange compartment | O-Succinyl-L-homoserine [internal_Species] -> Exchange compartment metabolite suchms [exchange] | several | - | - | - Closed in the default model.
Exchange for 23dhmp_c_ecoli1 from single species ecoli1 to exchange compartment | (R)-2,3-Dihydroxy-3-methylpentanoate [internal_Species] -> Exchange compartment metabolite 23dhmp [exchange] | several | - | - | - Closed in the default model.
Exchange for acon__C_c_ecoli1 from single species ecoli1 to exchange compartment | cis-Aconitate [internal_Species] -> Exchange compartment metabolite acon__C [exchange] | several | - | - | - Closed in the default model.
Exchange for pphn_c_ecoli1 from single species ecoli1 to exchange compartment | Prephenate [internal_Species] -> Exchange compartment metabolite pphn [exchange] | several | - | - | - Closed in the default model.
Exchange for 1hdec9eg3p_c_ecoli1 from single species ecoli1 to exchange compartment | 1-hexadec-9-enoyl-sn-glycerol3-phosphate [internal_Species] -> Exchange compartment metabolite 1hdec9eg3p [exchange] | several | - | - | - Closed in the default model.
Exchange for 4ppan_c_ecoli1 from single species ecoli1 to exchange compartment | D-4#-Phosphopantothenate [internal_Species] -> Exchange compartment metabolite 4ppan [exchange] | several | - | - | - Closed in the default model.
Exchange for gthox_c_ecoli1 from single species ecoli1 to exchange compartment | Oxidizedglutathione [internal_Species] -> Exchange compartment metabolite gthox [exchange] | several | - | - | - Closed in the default model.
Exchange for ugmd_c_ecoli1 from single species ecoli1 to exchange compartment | UDP-N-acetylmuramoyl-L-alanyl-D-gamma-glutamyl-meso-2,6-diaminopimelate [internal_Species] -> Exchange compartment metabolite ugmd [exchange] | several | - | - | - Closed in the default model.
Exchange for fe3_p_ecoli1 from single species ecoli1 to exchange compartment | Fe3+ [internal_Species] -> Exchange compartment metabolite fe3 [exchange] | several | - | - | - Closed in the default model.
Exchange for u3hga_c_ecoli1 from single species ecoli1 to exchange compartment | UDP-3-O-(3-hydroxytetradecanoyl)-D-glucosamine [internal_Species] -> Exchange compartment metabolite u3hga [exchange] | several | - | - | - Closed in the default model.
Exchange for gam6p_c_ecoli1 from single species ecoli1 to exchange compartment | D-Glucosamine6-phosphate [internal_Species] -> Exchange compartment metabolite gam6p [exchange] | several | - | - | - Closed in the default model.
Exchange for pro__L_p_ecoli1 from single species ecoli1 to exchange compartment | L-Proline [internal_Species] -> Exchange compartment metabolite pro__L [exchange] | several | - | - | - Closed in the default model.
Exchange for xu5p__D_c_ecoli1 from single species ecoli1 to exchange compartment | D-Xylulose5-phosphate [internal_Species] -> Exchange compartment metabolite xu5p__D [exchange] | several | - | - | - Closed in the default model.
Exchange for akg_c_ecoli1 from single species ecoli1 to exchange compartment | 2-Oxoglutarate [internal_Species] -> Exchange compartment metabolite akg [exchange] | several | - | - | - Closed in the default model.
Exchange for fadh2_c_ecoli1 from single species ecoli1 to exchange compartment | Flavinadeninedinucleotidereduced [internal_Species] -> Exchange compartment metabolite fadh2 [exchange] | several | - | - | - Closed in the default model.
Exchange for pydx5p_c_ecoli1 from single species ecoli1 to exchange compartment | Pyridoxal5#-phosphate [internal_Species] -> Exchange compartment metabolite pydx5p [exchange] | several | - | - | - Closed in the default model.
Exchange for hmbil_c_ecoli1 from single species ecoli1 to exchange compartment | Hydroxymethylbilane [internal_Species] -> Exchange compartment metabolite hmbil [exchange] | several | - | - | - Closed in the default model.
Exchange for imp_c_ecoli1 from single species ecoli1 to exchange compartment | IMP [internal_Species] -> Exchange compartment metabolite imp [exchange] | several | - | - | - Closed in the default model.
Exchange for pmtcoa_c_ecoli1 from single species ecoli1 to exchange compartment | Palmitoyl-CoA(n-C16:0CoA) [internal_Species] -> Exchange compartment metabolite pmtcoa [exchange] | several | - | - | - Closed in the default model.
Exchange for so4_p_ecoli1 from single species ecoli1 to exchange compartment | Sulfate [internal_Species] <-> Exchange compartment metabolite so4 [exchange] | several | - | - | -
Exchange for so4_p_ecoli2 from single species ecoli2 to exchange compartment | Sulfate [internal_Species] <-> Exchange compartment metabolite so4 [exchange] | several | - | - | -
Exchange for so4_p_ecoli3 from single species ecoli3 to exchange compartment | Sulfate [internal_Species] <-> Exchange compartment metabolite so4 [exchange] | several | - | - | -
Exchange for malcoa_c_ecoli1 from single species ecoli1 to exchange compartment | Malonyl-CoA [internal_Species] -> Exchange compartment metabolite malcoa [exchange] | several | - | - | - Closed in the default model.
Exchange for 3c4mop_c_ecoli1 from single species ecoli1 to exchange compartment | 3-Carboxy-4-methyl-2-oxopentanoate [internal_Species] -> Exchange compartment metabolite 3c4mop [exchange] | several | - | - | - Closed in the default model.
Exchange for 3otdcoa_c_ecoli1 from single species ecoli1 to exchange compartment | 3-Oxotetradecanoyl-CoA [internal_Species] -> Exchange compartment metabolite 3otdcoa [exchange] | several | - | - | - Closed in the default model.
Exchange for dump_c_ecoli1 from single species ecoli1 to exchange compartment | dUMP [internal_Species] -> Exchange compartment metabolite dump [exchange] | several | - | - | - Closed in the default model.
Exchange for phe__L_c_ecoli1 from single species ecoli1 to exchange compartment | L-Phenylalanine [internal_Species] -> Exchange compartment metabolite phe__L [exchange] | several | - | - | - Closed in the default model.
Exchange for acald_c_ecoli1 from single species ecoli1 to exchange compartment | Acetaldehyde [internal_Species] -> Exchange compartment metabolite acald [exchange] | several | - | - | - Closed in the default model.
Exchange for 3oddcoa_c_ecoli1 from single species ecoli1 to exchange compartment | 3-Oxododecanoyl-CoA [internal_Species] -> Exchange compartment metabolite 3oddcoa [exchange] | several | - | - | - Closed in the default model.
Exchange for 2fe2s_c_ecoli1 from single species ecoli1 to exchange compartment | [2Fe-2S]iron-sulfurcluster [internal_Species] -> Exchange compartment metabolite 2fe2s [exchange] | several | - | - | - Closed in the default model.
Exchange for pe161_p_ecoli1 from single species ecoli1 to exchange compartment | phosphatidylethanolamine(dihexadec-9enoyl,n-C16:1) [internal_Species] -> Exchange compartment metabolite pe161 [exchange] | several | - | - | - Closed in the default model.
Exchange for uppg3_c_ecoli1 from single species ecoli1 to exchange compartment | UroporphyrinogenIII [internal_Species] -> Exchange compartment metabolite uppg3 [exchange] | several | - | - | - Closed in the default model.
Exchange for trp__L_c_ecoli1 from single species ecoli1 to exchange compartment | L-Tryptophan [internal_Species] -> Exchange compartment metabolite trp__L [exchange] | several | - | - | - Closed in the default model.
Exchange for h2_p_ecoli1 from single species ecoli1 to exchange compartment | H2 [internal_Species] -> Exchange compartment metabolite h2 [exchange] | several | - | - | - Closed in the default model.
Exchange for for_p_ecoli1 from single species ecoli1 to exchange compartment | Formate [internal_Species] <-> Exchange compartment metabolite for [exchange] | several | - | - | -
Exchange for for_p_ecoli2 from single species ecoli2 to exchange compartment | Formate [internal_Species] <-> Exchange compartment metabolite for [exchange] | several | - | - | -
Exchange for for_p_ecoli3 from single species ecoli3 to exchange compartment | Formate [internal_Species] <-> Exchange compartment metabolite for [exchange] | several | - | - | -
Exchange for glu__D_c_ecoli1 from single species ecoli1 to exchange compartment | D-Glutamate [internal_Species] -> Exchange compartment metabolite glu__D [exchange] | several | - | - | - Closed in the default model.
Exchange for ipdp_c_ecoli1 from single species ecoli1 to exchange compartment | Isopentenyldiphosphate [internal_Species] -> Exchange compartment metabolite ipdp [exchange] | several | - | - | - Closed in the default model.
Exchange for quln_c_ecoli1 from single species ecoli1 to exchange compartment | Quinolinate [internal_Species] -> Exchange compartment metabolite quln [exchange] | several | - | - | - Closed in the default model.
Exchange for 5mthf_c_ecoli1 from single species ecoli1 to exchange compartment | 5-Methyltetrahydrofolate [internal_Species] -> Exchange compartment metabolite 5mthf [exchange] | several | - | - | - Closed in the default model.
Exchange for 3php_c_ecoli1 from single species ecoli1 to exchange compartment | 3-Phosphohydroxypyruvate [internal_Species] -> Exchange compartment metabolite 3php [exchange] | several | - | - | - Closed in the default model.
Exchange for oc2coa_c_ecoli1 from single species ecoli1 to exchange compartment | trans-Oct-2-enoyl-CoA [internal_Species] -> Exchange compartment metabolite oc2coa [exchange] | several | - | - | - Closed in the default model.
Exchange for r5p_c_ecoli1 from single species ecoli1 to exchange compartment | alpha-D-Ribose5-phosphate [internal_Species] -> Exchange compartment metabolite r5p [exchange] | several | - | - | - Closed in the default model.
Exchange for moadcosh_c_ecoli1 from single species ecoli1 to exchange compartment | MoaDProteinwiththiocarboxylate [internal_Species] -> Exchange compartment metabolite moadcosh [exchange] | several | - | - | - Closed in the default model.
Exchange for val__L_c_ecoli1 from single species ecoli1 to exchange compartment | L-Valine [internal_Species] -> Exchange compartment metabolite val__L [exchange] | several | - | - | - Closed in the default model.
Exchange for datp_c_ecoli1 from single species ecoli1 to exchange compartment | dATP [internal_Species] -> Exchange compartment metabolite datp [exchange] | several | - | - | - Closed in the default model.
Exchange for pi_p_ecoli1 from single species ecoli1 to exchange compartment | Phosphate [internal_Species] <-> Exchange compartment metabolite pi [exchange] | several | - | - | -
Exchange for pi_p_ecoli2 from single species ecoli2 to exchange compartment | Phosphate [internal_Species] <-> Exchange compartment metabolite pi [exchange] | several | - | - | -
Exchange for pi_p_ecoli3 from single species ecoli3 to exchange compartment | Phosphate [internal_Species] <-> Exchange compartment metabolite pi [exchange] | several | - | - | -
Exchange for fe2_p_ecoli1 from single species ecoli1 to exchange compartment | Fe2+ [internal_Species] <-> Exchange compartment metabolite fe2 [exchange] | several | - | - | -
Exchange for fe2_p_ecoli2 from single species ecoli2 to exchange compartment | Fe2+ [internal_Species] <-> Exchange compartment metabolite fe2 [exchange] | several | - | - | -
Exchange for fe2_p_ecoli3 from single species ecoli3 to exchange compartment | Fe2+ [internal_Species] <-> Exchange compartment metabolite fe2 [exchange] | several | - | - | -
Exchange for asp__L_c_ecoli1 from single species ecoli1 to exchange compartment | L-Aspartate [internal_Species] -> Exchange compartment metabolite asp__L [exchange] | several | - | - | - Closed in the default model.
Exchange for methf_c_ecoli1 from single species ecoli1 to exchange compartment | 5,10-Methenyltetrahydrofolate [internal_Species] -> Exchange compartment metabolite methf [exchange] | several | - | - | - Closed in the default model.
Exchange for 3ohdcoa_c_ecoli1 from single species ecoli1 to exchange compartment | 3-Oxohexadecanoyl-CoA [internal_Species] -> Exchange compartment metabolite 3ohdcoa [exchange] | several | - | - | - Closed in the default model.
Exchange for ara5p_c_ecoli1 from single species ecoli1 to exchange compartment | D-Arabinose5-phosphate [internal_Species] -> Exchange compartment metabolite ara5p [exchange] | several | - | - | - Closed in the default model.
Exchange for hom__L_c_ecoli1 from single species ecoli1 to exchange compartment | L-Homoserine [internal_Species] -> Exchange compartment metabolite hom__L [exchange] | several | - | - | - Closed in the default model.
Exchange for uaccg_c_ecoli1 from single species ecoli1 to exchange compartment | UDP-N-acetyl-3-O-(1-carboxyvinyl)-D-glucosamine [internal_Species] -> Exchange compartment metabolite uaccg [exchange] | several | - | - | - Closed in the default model.
Exchange for cit_c_ecoli1 from single species ecoli1 to exchange compartment | Citrate [internal_Species] -> Exchange compartment metabolite cit [exchange] | several | - | - | - Closed in the default model.
Exchange for octdp_c_ecoli1 from single species ecoli1 to exchange compartment | all-trans-Octaprenyldiphosphate [internal_Species] -> Exchange compartment metabolite octdp [exchange] | several | - | - | - Closed in the default model.
Exchange for ps160_c_ecoli1 from single species ecoli1 to exchange compartment | phosphatidylserine(dihexadecanoyl,n-C16:0) [internal_Species] -> Exchange compartment metabolite ps160 [exchange] | several | - | - | - Closed in the default model.
Exchange for ade_c_ecoli1 from single species ecoli1 to exchange compartment | Adenine [internal_Species] -> Exchange compartment metabolite ade [exchange] | several | - | - | - Closed in the default model.
Exchange for 4ampm_c_ecoli1 from single species ecoli1 to exchange compartment | 4-Amino-2-methyl-5-phosphomethylpyrimidine [internal_Species] -> Exchange compartment metabolite 4ampm [exchange] | several | - | - | - Closed in the default model.
Exchange for dhptd_c_ecoli1 from single species ecoli1 to exchange compartment | 4,5-dihydroxy-2,3-pentanedione [internal_Species] -> Exchange compartment metabolite dhptd [exchange] | several | - | - | - Closed in the default model.
Exchange for f6p_c_ecoli1 from single species ecoli1 to exchange compartment | D-Fructose6-phosphate [internal_Species] -> Exchange compartment metabolite f6p [exchange] | several | - | - | - Closed in the default model.
Exchange for 10fthf_c_ecoli1 from single species ecoli1 to exchange compartment | 10-Formyltetrahydrofolate [internal_Species] -> Exchange compartment metabolite 10fthf [exchange] | several | - | - | - Closed in the default model.
Exchange for ala__B_c_ecoli1 from single species ecoli1 to exchange compartment | beta-Alanine [internal_Species] -> Exchange compartment metabolite ala__B [exchange] | several | - | - | - Closed in the default model.
Exchange for udcpp_c_ecoli1 from single species ecoli1 to exchange compartment | Undecaprenylphosphate [internal_Species] -> Exchange compartment metabolite udcpp [exchange] | several | - | - | - Closed in the default model.
Exchange for mpt_c_ecoli1 from single species ecoli1 to exchange compartment | molybdopterin [internal_Species] -> Exchange compartment metabolite mpt [exchange] | several | - | - | - Closed in the default model.
Exchange for lipidX_c_ecoli1 from single species ecoli1 to exchange compartment | 2,3-Bis(3-hydroxytetradecanoyl)-beta-D-glucosaminyl1-phosphate [internal_Species] -> Exchange compartment metabolite lipidX [exchange] | several | - | - | - Closed in the default model.
Exchange for phpyr_c_ecoli1 from single species ecoli1 to exchange compartment | Phenylpyruvate [internal_Species] -> Exchange compartment metabolite phpyr [exchange] | several | - | - | - Closed in the default model.
Exchange for mn2_p_ecoli1 from single species ecoli1 to exchange compartment | Mn2+ [internal_Species] -> Exchange compartment metabolite mn2 [exchange] | several | - | - | - Closed in the default model.
Exchange for mptamp_c_ecoli1 from single species ecoli1 to exchange compartment | adenylatedmolybdopterin [internal_Species] -> Exchange compartment metabolite mptamp [exchange] | several | - | - | - Closed in the default model.
Exchange for 3dhsk_c_ecoli1 from single species ecoli1 to exchange compartment | 3-Dehydroshikimate [internal_Species] -> Exchange compartment metabolite 3dhsk [exchange] | several | - | - | - Closed in the default model.
Exchange for u3aga_c_ecoli1 from single species ecoli1 to exchange compartment | UDP-3-O-(3-hydroxytetradecanoyl)-N-acetylglucosamine [internal_Species] -> Exchange compartment metabolite u3aga [exchange] | several | - | - | - Closed in the default model.
Exchange for 34hpp_c_ecoli1 from single species ecoli1 to exchange compartment | 3-(4-Hydroxyphenyl)pyruvate [internal_Species] -> Exchange compartment metabolite 34hpp [exchange] | several | - | - | - Closed in the default model.
Exchange for glc__D_p_ecoli1 from single species ecoli1 to exchange compartment | D-Glucose [internal_Species] <-> Exchange compartment metabolite glc__D [exchange] | several | - | - | -
Exchange for glc__D_p_ecoli2 from single species ecoli2 to exchange compartment | D-Glucose [internal_Species] <-> Exchange compartment metabolite glc__D [exchange] | several | - | - | -
Exchange for glc__D_p_ecoli3 from single species ecoli3 to exchange compartment | D-Glucose [internal_Species] <-> Exchange compartment metabolite glc__D [exchange] | several | - | - | -
Exchange for bmoco_c_ecoli1 from single species ecoli1 to exchange compartment | bis-molybdenumcofactor [internal_Species] -> Exchange compartment metabolite bmoco [exchange] | several | - | - | - Closed in the default model.
Exchange for pa160_c_ecoli1 from single species ecoli1 to exchange compartment | 1,2-dihexadecanoyl-sn-glycerol3-phosphate [internal_Species] -> Exchange compartment metabolite pa160 [exchange] | several | - | - | - Closed in the default model.
Exchange for coa_c_ecoli1 from single species ecoli1 to exchange compartment | CoenzymeA [internal_Species] -> Exchange compartment metabolite coa [exchange] | several | - | - | - Closed in the default model.
Exchange for dtbt_c_ecoli1 from single species ecoli1 to exchange compartment | Dethiobiotin [internal_Species] -> Exchange compartment metabolite dtbt [exchange] | several | - | - | - Closed in the default model.
Exchange for pimACP_c_ecoli1 from single species ecoli1 to exchange compartment | Pimeloyl-[acyl-carrierprotein] [internal_Species] -> Exchange compartment metabolite pimACP [exchange] | several | - | - | - Closed in the default model.
Exchange for cmp_c_ecoli1 from single species ecoli1 to exchange compartment | CMP [internal_Species] -> Exchange compartment metabolite cmp [exchange] | several | - | - | - Closed in the default model.
Exchange for murein5px4p_p_ecoli1 from single species ecoli1 to exchange compartment | twodisacharidelinkedmureinunits,pentapeptidecrosslinkedtetrapeptide(A2pm-D-ala)(middleofchain) [internal_Species] -> Exchange compartment metabolite murein5px4p [exchange] | several | - | - | - Closed in the default model.
Exchange for epmeACP_c_ecoli1 from single species ecoli1 to exchange compartment | Enoylpimeloyl-[acyl-carrierprotein]methylester [internal_Species] -> Exchange compartment metabolite epmeACP [exchange] | several | - | - | - Closed in the default model.
Exchange for gln__L_c_ecoli1 from single species ecoli1 to exchange compartment | L-Glutamine [internal_Species] -> Exchange compartment metabolite gln__L [exchange] | several | - | - | - Closed in the default model.
Exchange for amet_c_ecoli1 from single species ecoli1 to exchange compartment | S-Adenosyl-L-methionine [internal_Species] -> Exchange compartment metabolite amet [exchange] | several | - | - | - Closed in the default model.
Exchange for fprica_c_ecoli1 from single species ecoli1 to exchange compartment | 5-Formamido-1-(5-phospho-D-ribosyl)imidazole-4-carboxamide [internal_Species] -> Exchange compartment metabolite fprica [exchange] | several | - | - | - Closed in the default model.
Exchange for 5drib_c_ecoli1 from single species ecoli1 to exchange compartment | 5#-deoxyribose [internal_Species] <-> Exchange compartment metabolite 5drib [exchange] | several | - | - | -
Exchange for 5drib_c_ecoli2 from single species ecoli2 to exchange compartment | 5#-deoxyribose [internal_Species] <-> Exchange compartment metabolite 5drib [exchange] | several | - | - | -
Exchange for 5drib_c_ecoli3 from single species ecoli3 to exchange compartment | 5#-deoxyribose [internal_Species] <-> Exchange compartment metabolite 5drib [exchange] | several | - | - | -
Exchange for 4crsol_c_ecoli1 from single species ecoli1 to exchange compartment | p-Cresol [internal_Species] <-> Exchange compartment metabolite 4crsol [exchange] | several | - | - | -
Exchange for 4crsol_c_ecoli2 from single species ecoli2 to exchange compartment | p-Cresol [internal_Species] <-> Exchange compartment metabolite 4crsol [exchange] | several | - | - | -
Exchange for 4crsol_c_ecoli3 from single species ecoli3 to exchange compartment | p-Cresol [internal_Species] <-> Exchange compartment metabolite 4crsol [exchange] | several | - | - | -
Exchange for 2dr1p_c_ecoli1 from single species ecoli1 to exchange compartment | 2-Deoxy-D-ribose1-phosphate [internal_Species] -> Exchange compartment metabolite 2dr1p [exchange] | several | - | - | - Closed in the default model.
Exchange for ohpb_c_ecoli1 from single species ecoli1 to exchange compartment | 2-Oxo-3-hydroxy-4-phosphobutanoate [internal_Species] -> Exchange compartment metabolite ohpb [exchange] | several | - | - | - Closed in the default model.
Exchange for lipidA_c_ecoli1 from single species ecoli1 to exchange compartment | 2,3,2#3#-Tetrakis(beta-hydroxymyristoyl)-D-glucosaminyl-1,6-beta-D-glucosamine1,4#-bisphosphate [internal_Species] -> Exchange compartment metabolite lipidA [exchange] | several | - | - | - Closed in the default model.
Exchange for cdpdhdecg_c_ecoli1 from single species ecoli1 to exchange compartment | CDP-1,2-dihexadecanoylglycerol [internal_Species] -> Exchange compartment metabolite cdpdhdecg [exchange] | several | - | - | - Closed in the default model.
Exchange for flxr_c_ecoli1 from single species ecoli1 to exchange compartment | Flavodoxinreduced [internal_Species] -> Exchange compartment metabolite flxr [exchange] | several | - | - | - Closed in the default model.
Exchange for hpmeACP_c_ecoli1 from single species ecoli1 to exchange compartment | 3-Hydroxypimeloyl-[acyl-carrierprotein]methylester [internal_Species] -> Exchange compartment metabolite hpmeACP [exchange] | several | - | - | - Closed in the default model.
Exchange for gdp_c_ecoli1 from single species ecoli1 to exchange compartment | GDP [internal_Species] -> Exchange compartment metabolite gdp [exchange] | several | - | - | - Closed in the default model.
Exchange for thmpp_c_ecoli1 from single species ecoli1 to exchange compartment | Thiaminediphosphate [internal_Species] -> Exchange compartment metabolite thmpp [exchange] | several | - | - | - Closed in the default model.
Exchange for tyr__L_c_ecoli1 from single species ecoli1 to exchange compartment | L-Tyrosine [internal_Species] -> Exchange compartment metabolite tyr__L [exchange] | several | - | - | - Closed in the default model.
Exchange for iscssh_c_ecoli1 from single species ecoli1 to exchange compartment | IscSwithboundsulfur [internal_Species] -> Exchange compartment metabolite iscssh [exchange] | several | - | - | - Closed in the default model.
Exchange for btn_c_ecoli1 from single species ecoli1 to exchange compartment | Biotin [internal_Species] -> Exchange compartment metabolite btn [exchange] | several | - | - | - Closed in the default model.
Exchange for ppp9_c_ecoli1 from single species ecoli1 to exchange compartment | Protoporphyrin [internal_Species] -> Exchange compartment metabolite ppp9 [exchange] | several | - | - | - Closed in the default model.
Exchange for imacp_c_ecoli1 from single species ecoli1 to exchange compartment | 3-(Imidazol-4-yl)-2-oxopropylphosphate [internal_Species] -> Exchange compartment metabolite imacp [exchange] | several | - | - | - Closed in the default model.
Exchange for g6p_c_ecoli1 from single species ecoli1 to exchange compartment | D-Glucose6-phosphate [internal_Species] -> Exchange compartment metabolite g6p [exchange] | several | - | - | - Closed in the default model.
Exchange for pe160_p_ecoli1 from single species ecoli1 to exchange compartment | phosphatidylethanolamine(dihexadecanoyl,n-C16:0) [internal_Species] -> Exchange compartment metabolite pe160 [exchange] | several | - | - | - Closed in the default model.
Exchange for ogmeACP_c_ecoli1 from single species ecoli1 to exchange compartment | 3-Oxo-glutaryl-[acyl-carrierprotein]methylester [internal_Species] -> Exchange compartment metabolite ogmeACP [exchange] | several | - | - | - Closed in the default model.
Exchange for cyst__L_c_ecoli1 from single species ecoli1 to exchange compartment | L-Cystathionine [internal_Species] -> Exchange compartment metabolite cyst__L [exchange] | several | - | - | - Closed in the default model.
Exchange for met__L_c_ecoli1 from single species ecoli1 to exchange compartment | L-Methionine [internal_Species] -> Exchange compartment metabolite met__L [exchange] | several | - | - | - Closed in the default model.
Exchange for thdp_c_ecoli1 from single species ecoli1 to exchange compartment | 2,3,4,5-Tetrahydrodipicolinate [internal_Species] -> Exchange compartment metabolite thdp [exchange] | several | - | - | - Closed in the default model.
Exchange for 4mpetz_c_ecoli1 from single species ecoli1 to exchange compartment | 4-Methyl-5-(2-phosphoethyl)-thiazole [internal_Species] -> Exchange compartment metabolite 4mpetz [exchange] | several | - | - | - Closed in the default model.
Exchange for dnad_c_ecoli1 from single species ecoli1 to exchange compartment | Deamino-NAD+ [internal_Species] -> Exchange compartment metabolite dnad [exchange] | several | - | - | - Closed in the default model.
Exchange for hxcoa_c_ecoli1 from single species ecoli1 to exchange compartment | Hexanoyl-CoA(n-C6:0CoA) [internal_Species] -> Exchange compartment metabolite hxcoa [exchange] | several | - | - | - Closed in the default model.
Exchange for mql8_c_ecoli1 from single species ecoli1 to exchange compartment | Menaquinol8 [internal_Species] -> Exchange compartment metabolite mql8 [exchange] | several | - | - | - Closed in the default model.
Exchange for 5apru_c_ecoli1 from single species ecoli1 to exchange compartment | 5-Amino-6-(5#-phosphoribosylamino)uracil [internal_Species] -> Exchange compartment metabolite 5apru [exchange] | several | - | - | - Closed in the default model.
Exchange for 3mob_c_ecoli1 from single species ecoli1 to exchange compartment | 3-Methyl-2-oxobutanoate [internal_Species] -> Exchange compartment metabolite 3mob [exchange] | several | - | - | - Closed in the default model.
Exchange for 5caiz_c_ecoli1 from single species ecoli1 to exchange compartment | 5-phosphoribosyl-5-carboxyaminoimidazole [internal_Species] -> Exchange compartment metabolite 5caiz [exchange] | several | - | - | - Closed in the default model.
Exchange for 1pyr5c_c_ecoli1 from single species ecoli1 to exchange compartment | 1-Pyrroline-5-carboxylate [internal_Species] -> Exchange compartment metabolite 1pyr5c [exchange] | several | - | - | - Closed in the default model.
Exchange for 4mop_c_ecoli1 from single species ecoli1 to exchange compartment | 4-Methyl-2-oxopentanoate [internal_Species] -> Exchange compartment metabolite 4mop [exchange] | several | - | - | - Closed in the default model.
Exchange for 3htdcoa_c_ecoli1 from single species ecoli1 to exchange compartment | (S)-3-Hydroxytetradecanoyl-CoA [internal_Species] -> Exchange compartment metabolite 3htdcoa [exchange] | several | - | - | - Closed in the default model.
Exchange for dcamp_c_ecoli1 from single species ecoli1 to exchange compartment | N6-(1,2-Dicarboxyethyl)-AMP [internal_Species] -> Exchange compartment metabolite dcamp [exchange] | several | - | - | - Closed in the default model.
Exchange for hdcap_c_ecoli1 from single species ecoli1 to exchange compartment | Hexadecanoyl-phosphate(n-C16:0) [internal_Species] -> Exchange compartment metabolite hdcap [exchange] | several | - | - | - Closed in the default model.
Exchange for ugmda_c_ecoli1 from single species ecoli1 to exchange compartment | UDP-N-acetylmuramoyl-L-alanyl-D-glutamyl-meso-2,6-diaminopimeloyl-D-alanyl-D-alanine [internal_Species] -> Exchange compartment metabolite ugmda [exchange] | several | - | - | - Closed in the default model.
Exchange for fum_c_ecoli1 from single species ecoli1 to exchange compartment | Fumarate [internal_Species] -> Exchange compartment metabolite fum [exchange] | several | - | - | - Closed in the default model.
Exchange for 5aop_c_ecoli1 from single species ecoli1 to exchange compartment | 5-Amino-4-oxopentanoate [internal_Species] -> Exchange compartment metabolite 5aop [exchange] | several | - | - | - Closed in the default model.
Exchange for dadp_c_ecoli1 from single species ecoli1 to exchange compartment | dADP [internal_Species] -> Exchange compartment metabolite dadp [exchange] | several | - | - | - Closed in the default model.
Exchange for gmeACP_c_ecoli1 from single species ecoli1 to exchange compartment | Glutaryl-[acyl-carrierprotein]methylester [internal_Species] -> Exchange compartment metabolite gmeACP [exchange] | several | - | - | - Closed in the default model.
Exchange for h2s_c_ecoli1 from single species ecoli1 to exchange compartment | Hydrogensulfide [internal_Species] -> Exchange compartment metabolite h2s [exchange] | several | - | - | - Closed in the default model.
Exchange for 2cpr5p_c_ecoli1 from single species ecoli1 to exchange compartment | 1-(2-Carboxyphenylamino)-1-deoxy-D-ribulose5-phosphate [internal_Species] -> Exchange compartment metabolite 2cpr5p [exchange] | several | - | - | - Closed in the default model.
Exchange for pppg9_c_ecoli1 from single species ecoli1 to exchange compartment | ProtoporphyrinogenIX [internal_Species] -> Exchange compartment metabolite pppg9 [exchange] | several | - | - | - Closed in the default model.
Exchange for 3omrsACP_c_ecoli1 from single species ecoli1 to exchange compartment | 3-Oxotetradecanoyl-[acyl-carrierprotein] [internal_Species] -> Exchange compartment metabolite 3omrsACP [exchange] | several | - | - | - Closed in the default model.
Exchange for glyc3p_c_ecoli1 from single species ecoli1 to exchange compartment | Glycerol3-phosphate [internal_Species] -> Exchange compartment metabolite glyc3p [exchange] | several | - | - | - Closed in the default model.
Exchange for cbp_c_ecoli1 from single species ecoli1 to exchange compartment | Carbamoylphosphate [internal_Species] -> Exchange compartment metabolite cbp [exchange] | several | - | - | - Closed in the default model.
Exchange for 4c2me_c_ecoli1 from single species ecoli1 to exchange compartment | 4-(cytidine5#-diphospho)-2-C-methyl-D-erythritol [internal_Species] -> Exchange compartment metabolite 4c2me [exchange] | several | - | - | - Closed in the default model.
Exchange for 26dap__LL_c_ecoli1 from single species ecoli1 to exchange compartment | LL-2,6-Diaminoheptanedioate [internal_Species] -> Exchange compartment metabolite 26dap__LL [exchange] | several | - | - | - Closed in the default model.
Exchange for forBIO_c_ecoli1 from single species ecoli1 to exchange compartment | forBIO c [internal_Species] -> Exchange compartment metabolite forBIO [exchange] | several | - | - | - Closed in the default model.
Exchange for cdpdhdec9eg_c_ecoli1 from single species ecoli1 to exchange compartment | CDP-1,2-dihexadec-9-enoylglycerol [internal_Species] -> Exchange compartment metabolite cdpdhdec9eg [exchange] | several | - | - | - Closed in the default model.
Exchange for sheme_c_ecoli1 from single species ecoli1 to exchange compartment | Siroheme [internal_Species] -> Exchange compartment metabolite sheme [exchange] | several | - | - | - Closed in the default model.
Exchange for uamr_c_ecoli1 from single species ecoli1 to exchange compartment | UDP-N-acetylmuramate [internal_Species] -> Exchange compartment metabolite uamr [exchange] | several | - | - | - Closed in the default model.

Subsystem: Transport